Drug metabolism - other enzymes in Corynebacterium tuscaniense DNF00037
Subsystem of 1401064.3 (emmamglass/ProbioticsAndWomensHealth), a genome-scale metabolic model of Corynebacterium tuscaniense DNF00037. It holds 6 reactions and 7 genes.
The model file names no subsystems; reactions are grouped by the subsystem or pathway that their identifiers have in BiGG, VMH, KEGG or MetaCyc, so a group may be only a fragment of its pathway.
Gene identifiers with a prefix, such as dau:Daud_2046, appear to be sequence matches in KEGG and can belong to other species.

reaction | equation | compartment | EC | gene rule | PMID
rxn11749_c: 5'-deoxy-5-fluorocytidine aminohydrolase | 5'-Deoxy-5-fluorocytidine + H2O + H+ <-> Doxifluridine + NH3 | cytosol | 3.5.4.5 | dau:Daud_2046 | -
rxn11766_c: 6-Methylthiopurine 5'-Monophosphate Ribonucleotide:Diphosphate Phospho-D-Ribosyltransferase | 6-Methylmercaptopurine + PRPP <-> 6-Methylthioinosine-5'-monophosphate + PPi + H+ | cytosol | 2.4.2.8 | cuv:CUREI_09810 | -
rxn11765_c: 6-Thioinosine 5'-Monophosphate:Diphosphate Phospho-D-Ribosyltransferase | Mercaptopurine + PRPP <-> 6-Thioinosine 5'-monophosphate + PPi + H+ | cytosol | 2.4.2.8 | cuv:CUREI_09810 | -
rxn11768_c: 6-thioinosine 5'-monophosphate:NAD+ oxidoreductase | 6-Thioinosine 5'-monophosphate + H2O + NAD <-> 6-Thioxanthine 5'-monophosphate + NADH + H+ | cytosol | 1.1.1.205 | cei:CEPID_02465 or csan:E3227_02065 | -
rxn11772_c: 6-Thioxanthine 5'-Monophosphate:L-Glutamine Amido-Ligase (Amp-Forming) | 6-Thioxanthine 5'-monophosphate + H2O + ATP + L-Glutamine <-> 6-Thioguanosine monophosphate + PPi + AMP + L-Glutamate + 3 H+ | cytosol | 6.3.5.2 | cgv:CGLAU_06595 or cgv:CGLAU_02335 or cii:CIMIT_06540 | -
rxn11773_c: 6-Thioguanosine Monophosphate:Diphosphate Phospho-D-Ribosyltransferase | Thioguanine + PRPP <-> PPi + H+ + 6-Thioguanosine monophosphate | cytosol | 2.4.2.8 | cuv:CUREI_09810 | -